# Cardiolipin Biosynthesis CL(15:0/i-16:0/a-21:0/24:0) (PW281427)

Organism: Mus musculus
Category: Metabolic
Propagated by homology from PW206956

## Summary
Cardiolipin (CL) is an important component of the inner mitochondrial membrane where it constitutes about 20% of the total lipid composition. It is essential for the optimal function of numerous enzymes that are involved in mitochondrial energy metabolism (Wikipedia). Cardiolipin biosynthesis occurs mainly in the mitochondria, but there also exists an alternative synthesis route for CDP-diacylglycerol that takes place in the endoplasmic reticulum. This second route may supplement this pathway. All membrane-localized enzymes are coloured dark green in the image. First, dihydroxyacetone phosphate (or glycerone phosphate) from glycolysis is used by the cytosolic enzyme glycerol-3-phosphate dehydrogenase [NAD(+)] to synthesize sn-glycerol 3-phosphate. Second, the mitochondrial outer membrane enzyme glycerol-3-phosphate acyltransferase esterifies an acyl-group to the sn-1 position of sn-glycerol 3-phosphate to form 1-acyl-sn-glycerol 3-phosphate (lysophosphatidic acid or LPA). Third, the enzyme 1-acyl-sn-glycerol-3-phosphate acyltransferase converts LPA into phosphatidic acid (PA or 1,2-diacyl-sn-glycerol 3-phosphate) by esterifying an acyl-group to the sn-2 position of the glycerol backbone. PA is then transferred to the inner mitochondrial membrane to continue cardiolipin synthesis. Fourth, magnesium-dependent phosphatidate cytidylyltransferase catalyzes the conversion of PA into CDP-diacylglycerol. Fifth, CDP-diacylglycerol--glycerol-3-phosphate 3-phosphatidyltransferase synthesizes phosphatidylglycerophosphate (PGP). Sixth, phosphatidylglycerophosphatase and protein-tyrosine phosphatase dephosphorylates PGP to form phosphatidylglycerol (PG). Last, cardiolipin synthase catalyzes the synthesis of cardiolipin by transferring a phosphatidyl group from a second CDP-diacylglycerol to PG. It requires a divalent metal cation cofactor.